Nucleotide Salvage Pathway in an organism or community that the file does not name
Subsystem of JB_bin_3_pep (JianfengLiu1/Biohydrogen_GEMs_iMeta), a genome-scale metabolic model of an organism or community that the file does not name. It holds 88 reactions and 36 genes.
The model file names no subsystems; reactions are grouped by the subsystem or pathway that their identifiers have in BiGG, VMH, KEGG or MetaCyc, so a group may be only a fragment of its pathway.

- AMP + ATP ⇌ 2 ADP in the cytosol. Adenylate kinase (EC 2.7.4.3), encoded by JB_bin_3_GM001583.
- AMP + GTP ⇌ ADP + GDP in the cytosol. Adentylate kinase (GTP) (EC 2.7.4.10, 2.7.4.4), encoded by JB_bin_3_GM001583.
- ATP + H2O + H+ → ITP + Ammonium in the cytosol. ATP amine hydrolysis (spontaneous) (EC 3.5.4.17, 3.5.4.18), spontaneous (no gene).
- AMP + ITP ⇌ ADP + IDP in the cytosol. Adentylate kinase (ITP), encoded by JB_bin_3_GM001583.
- H2O + ITP → H+ + IMP + Diphosphate in the cytosol. Nucleoside triphosphate pyrophosphorylase (itp) (EC 3.6.1.-, 3.6.1.8, 3.6.1.9), encoded by JB_bin_3_GM000182 or JB_bin_3_GM001621.
- ATP + CMP ⇌ ADP + CDP in the cytosol. Cytidylate kinase (CMP) (EC 2.7.4.14, 2.7.4.25), encoded by JB_bin_3_GM001885.
- ATP + CDP ⇌ ADP + CTP in the cytosol. Nucleoside-diphosphate kinase (ATP:CDP) (EC 2.7.4.6), encoded by JB_bin_3_GM001583.
- CTP + H2O → CDP + H+ + Phosphate in the cytosol. Nucleoside-triphosphatase (CTP) (EC 3.6.1.15, 3.6.1.5), encoded by JB_bin_3_GM001621.
- CDP + H+ + Phosphoenolpyruvate → CTP + Pyruvate in the cytosol. Pyruvate kinase(4) (EC 2.7.1.40), encoded by JB_bin_3_GM001102.
- CTP + H2O → CMP + H+ + Diphosphate in the cytosol. Nucleoside triphosphate pyrophosphorylase (ctp) (EC 3.6.1.65, 3.6.1.8, 3.6.1.9), encoded by JB_bin_3_GM000182.
- CTP + Reduced thioredoxin → DCTP + H2O + Oxidized thioredoxin in the cytosol. Ribonucleoside triphosphate reductase  CTP (EC 1.17.4.2), encoded by JB_bin_3_GM001867 or JB_bin_3_GM002041.
- DCTP + H2O + H+ → DUTP + Ammonium in the cytosol. DCTP deaminase (EC 3.5.4.13), encoded by JB_bin_3_GM000329 or JB_bin_3_GM001934.
- DUTP + H2O → DUMP + H+ + Diphosphate in the cytosol. DUTP diphosphatase (EC 3.6.1.-, 3.6.1.23, 3.6.1.9), encoded by JB_bin_3_GM001842.
- DUMP + H2O → Deoxyuridine + Phosphate in the cytosol. 5'-nucleotidase (dUMP) (EC 3.1.3.5, 3.1.3.89), encoded by JB_bin_3_GM000696 or JB_bin_3_GM001301.
- Deoxyuridine + Phosphate ⇌ 2-Deoxy-D-ribose 1-phosphate + Uracil in the cytosol. Deoxyuridine phosphorylase (EC 2.4.2.1, 2.4.2.2, 2.4.2.3, 2.4.2.4), encoded by JB_bin_3_GM001105 or JB_bin_3_GM002043.
- Deoxyadenosine + Phosphate ⇌ 2-Deoxy-D-ribose 1-phosphate + Adenine in the cytosol. Purine-nucleoside phosphorylase (Deoxyadenosine) (EC 2.4.2.1), encoded by JB_bin_3_GM001105.
- Deoxyguanosine + Phosphate ⇌ 2-Deoxy-D-ribose 1-phosphate + Guanine in the cytosol. Purine-nucleoside phosphorylase (Deoxyguanosine) (EC 2.4.2.1, 2.4.2.4), encoded by JB_bin_3_GM001105.
- Deoxyinosine + Phosphate ⇌ 2-Deoxy-D-ribose 1-phosphate + Hypoxanthine in the cytosol. Purine-nucleoside phosphorylase (Deoxyinosine) (EC 2.4.2.1, 2.4.2.4), encoded by JB_bin_3_GM001105.
- Phosphate + Thymidine ⇌ 2-Deoxy-D-ribose 1-phosphate + Thymine in the cytosol. Thymidine phosphorylase (EC 2.4.2.2, 2.4.2.4), encoded by JB_bin_3_GM002043.
- Hypoxanthine + 5-Phospho-alpha-D-ribose 1-diphosphate → IMP + Diphosphate in the cytosol. Hypoxanthine phosphoribosyltransferase (Hypoxanthine) (EC 2.4.2.8), encoded by JB_bin_3_GM000459.
- Inosine + Phosphate ⇌ Hypoxanthine + Alpha-D-Ribose 1-phosphate in the cytosol. Purine-nucleoside phosphorylase (Inosine) (EC 2.4.2.1, 2.4.2.15), encoded by JB_bin_3_GM001105.
- Adenosine + Phosphate ⇌ Adenine + Alpha-D-Ribose 1-phosphate in the cytosol. Purine-nucleoside phosphorylase (Adenosine) (EC 2.4.2.1), encoded by JB_bin_3_GM001105.
- Guanosine + Phosphate ⇌ Guanine + Alpha-D-Ribose 1-phosphate in the cytosol. Purine-nucleoside phosphorylase (Guanosine) (EC 2.4.2.1, 2.4.2.15), encoded by JB_bin_3_GM001105.
- Guanine + 5-Phospho-alpha-D-ribose 1-diphosphate → GMP + Diphosphate in the cytosol. Guanine phosphoribosyltransferase (EC 2.4.2.22, 2.4.2.7, 2.4.2.8), encoded by JB_bin_3_GM000459.
- ATP + GMP ⇌ ADP + GDP in the cytosol. Guanylate kinase (GMP:ATP) (EC 2.7.4.8), encoded by JB_bin_3_GM001811.
- GMP + H2O → Guanosine + Phosphate in the cytosol. 5'-nucleotidase (GMP) (EC 3.1.3.5), encoded by JB_bin_3_GM000693.
- Phosphate + Xanthosine ⇌ Alpha-D-Ribose 1-phosphate + Xanthine in the cytosol. Purine-nucleoside phosphorylase (Xanthosine) (EC 2.4.2.-, 2.4.2.1), encoded by JB_bin_3_GM001105.
- Phosphate + Uridine ⇌ Alpha-D-Ribose 1-phosphate + Uracil in the cytosol. Pyrimidine-nucleoside phosphorylase (uracil) (EC 2.4.2.2, 2.4.2.3), encoded by JB_bin_3_GM002043.
- 5-Phospho-alpha-D-ribose 1-diphosphate + Uracil → Diphosphate + UMP in the cytosol. Uracil phosphoribosyltransferase (EC 2.4.2.9), encoded by JB_bin_3_GM001513 or JB_bin_3_GM001559.
- H2O + UMP → Phosphate + Uridine in the cytosol. 5'-nucleotidase (UMP) (EC 3.1.3.5), encoded by JB_bin_3_GM000693 or JB_bin_3_GM001301.
- ATP + Uridine → ADP + H+ + UMP in the cytosol. Uridine kinase  ATPUridine (EC 2.7.1.213, 2.7.1.48), encoded by JB_bin_3_GM000180.
- ATP + UMP ⇌ ADP + UDP in the cytosol. UMP kinase (EC 2.7.4.14, 2.7.4.22, 2.7.4.4), encoded by JB_bin_3_GM000819 or JB_bin_3_GM001885.
- GTP + Uridine → GDP + H+ + UMP in the cytosol. Uridine kinase (GTP:Uridine) (EC 2.7.1.48), encoded by JB_bin_3_GM000180.
- DUMP + 5,10-Methylenetetrahydrofolate → 7,8-Dihydrofolate + DTMP in the cytosol. Thymidylate synthase (EC 2.1.1.45), encoded by JB_bin_3_GM002190.
- ATP + DTMP ⇌ ADP + DTDP in the cytosol. DTMP kinase (EC 2.7.4.12, 2.7.4.13, 2.7.4.9), encoded by JB_bin_3_GM002188.
- ATP + DTDP ⇌ ADP + DTTP in the cytosol. Nucleoside-diphosphate kinase (ATP:dTDP) (EC 2.7.4.6), encoded by JB_bin_3_GM001583.
- DTTP + H2O → DTMP + H+ + Diphosphate in the cytosol. Nucleoside triphosphate pyrophosphorylase (dttp) (EC 3.6.1.19, 3.6.1.9), encoded by JB_bin_3_GM000182 or JB_bin_3_GM001250.
- DTMP + H2O → Phosphate + Thymidine in the cytosol. 5'-nucleotidase (dTMP) (EC 3.1.3.35, 3.1.3.5, 3.1.3.89), encoded by JB_bin_3_GM000696 or JB_bin_3_GM001301.
- ATP + DUMP ⇌ ADP + DUDP in the cytosol. Uridylate kinase (dUMP) (EC 2.7.4.13, 2.7.4.4, 2.7.4.9), encoded by JB_bin_3_GM000819 or JB_bin_3_GM001885.
- ATP + DUDP ⇌ ADP + DUTP in the cytosol. Nucleoside-diphosphate kinase (ATP:dUDP) (EC 2.7.4.6), encoded by JB_bin_3_GM001583.
- ATP + DCDP ⇌ ADP + DCTP in the cytosol. Nucleoside-diphosphate kinase (ATP:dCDP) (EC 2.7.4.6), encoded by JB_bin_3_GM001583.
- DCTP + H2O → DCMP + H+ + Diphosphate in the cytosol. Nucleoside triphosphate pyrophosphorylase (dctp) (EC 3.6.1.12, 3.6.1.65, 3.6.1.9), encoded by JB_bin_3_GM000182.
- ATP + DCMP ⇌ ADP + DCDP in the cytosol. Cytidylate kinase (dCMP) (EC 2.7.4.13, 2.7.4.14, 2.7.4.25), encoded by JB_bin_3_GM001885.
- DCMP + H2O → Deoxycytidine + Phosphate in the cytosol. 5'-nucleotidase (dCMP) (EC 3.1.3.5, 3.1.3.89), encoded by JB_bin_3_GM000696.
- Deoxycytidine + H2O + H+ → Deoxyuridine + Ammonium in the cytosol. Deoxycytidine deaminase (EC 3.5.4.5), encoded by JB_bin_3_GM000276 or JB_bin_3_GM001934.
- CTP + Flavodoxin (reduced) - obsolete → DCTP + Flavodoxin (oxidized) - obsolete + H2O in the cytosol. Ribonucleoside-triphosphate reductase (CTP) (flavodoxin), encoded by JB_bin_3_GM001867 or (JB_bin_3_GM001866 and JB_bin_3_GM001867).
- CDP + Reduced thioredoxin → DCDP + H2O + Oxidized thioredoxin in the cytosol. Ribonucleoside-diphosphate reductase (CDP) (EC 1.17.4.1), encoded by JB_bin_3_GM001983.
- 2 GTP → Cyclic diguanosine monophosphate + 2 Diphosphate in the cytosol. Diguanylate cyclase, encoded by JB_bin_3_GM000424 or JB_bin_3_GM001330 or JB_bin_3_GM002118.
- GTP + H2O + H+ → Ammonium + XTP in the cytosol. GTP amine hydrolysis (spontaneous), spontaneous (no gene).
- H2O + XTP → H+ + Diphosphate + Xanthosine 5'-phosphate in the cytosol. Nucleoside triphosphate pyrophosphorylase (xtp) (EC 3.6.1.-, 3.6.1.66), encoded by JB_bin_3_GM001621.
- GTP → 3',5'-Cyclic GMP + Diphosphate in the cytosol. Guanylate cyclase (EC 4.6.1.1, 4.6.1.2), encoded by JB_bin_3_GM000424 or JB_bin_3_GM002118.
- 3',5'-Cyclic GMP + H2O → GMP + H+ in the cytosol. 3',5'-cyclic-nucleotide phosphodiesterase (EC 3.1.4.17, 3.1.4.35), encoded by JB_bin_3_GM000424.
- 5-Phosphoguanylyl(3->5)guanosine + H2O → 2 GMP + H+ in the cytosol. Linear diguanylate phosphodiesterase, no gene assigned.
- ATP + GDP ⇌ ADP + GTP in the cytosol. Nucleoside-diphosphate kinase (ATP:GDP) (EC 2.7.4.6), encoded by JB_bin_3_GM001583.
- ATP + UDP ⇌ ADP + UTP in the cytosol. Nucleoside-diphosphate kinase (ATP:UDP) (EC 2.7.4.6), encoded by JB_bin_3_GM001583.
- H2O + UTP → H+ + Diphosphate + UMP in the cytosol. Nucleoside triphosphate pyrophosphorylase (utp) (EC 3.6.1.8, 3.6.1.9), encoded by JB_bin_3_GM000182 or JB_bin_3_GM001250.
- Reduced thioredoxin + UTP → DUTP + H2O + Oxidized thioredoxin in the cytosol. Ribonucleoside triphosphate reductase  UTP (EC 1.17.4.2), encoded by JB_bin_3_GM001867 or JB_bin_3_GM002041.
- Flavodoxin (reduced) - obsolete + UTP → DUTP + Flavodoxin (oxidized) - obsolete + H2O in the cytosol. Ribonucleoside-triphosphate reductase (UTP) (flavodoxin), encoded by JB_bin_3_GM001867 or (JB_bin_3_GM001866 and JB_bin_3_GM001867).
- ATP + H+ + Nicotinate D-ribonucleotide ⇌ Deamino-NAD+ + Diphosphate in the cytosol. Nicotinate-nucleotide adenylyltransferase (EC 2.7.7.1, 2.7.7.18), encoded by JB_bin_3_GM001619.
- CMP + H2O → Cytidine + Phosphate in the cytosol. 5'-nucleotidase (CMP) (EC 3.1.3.5, 3.1.3.91), encoded by JB_bin_3_GM000693.
- Cytidine + H2O + H+ → Ammonium + Uridine in the cytosol. Cytidine deaminase (EC 3.5.4.5), encoded by JB_bin_3_GM000276.
- Cytidine + GTP → CMP + GDP + H+ in the cytosol. Cytidine kinase (GTP) (EC 2.7.1.213, 2.7.1.48), encoded by JB_bin_3_GM000180.
- AMP + H2O → Adenosine + Phosphate in the cytosol. 5'-nucleotidase (AMP) (EC 3.1.3.5), encoded by JB_bin_3_GM000693.
- Adenosine + ATP → ADP + AMP + H+ in the cytosol. Adenosine kinase (EC 2.7.1.20, 2.7.1.74), encoded by JB_bin_3_GM001583.
- GTP + H2O → GDP + H+ + Phosphate in the cytosol. Nucleoside-triphosphatase (GTP) (EC 3.6.1.15, 3.6.1.5, 3.6.5.1, 3.6.5.2, 3.6.5.3, 3.6.5.4, 3.6.5.5, 3.6.5.6), encoded by JB_bin_3_GM001755 or JB_bin_3_GM002125 or (JB_bin_3_GM001023 and JB_bin_3_GM001754 and JB_bin_3_GM001755).
- GTP + H2O → GMP + H+ + Diphosphate in the cytosol. Nucleoside triphosphate pyrophosphorylase (gtp) (EC 3.6.1.-, 3.6.1.8, 3.6.1.9), encoded by JB_bin_3_GM000182.
- ATP + H2O → AMP + H+ + Diphosphate in the cytosol. Nucleoside triphosphate pyrophosphorylase (atp) (EC 3.6.1.8, 3.6.1.9), encoded by JB_bin_3_GM000182.
- H+ + Phosphoenolpyruvate + UDP → Pyruvate + UTP in the cytosol. Pyruvate kinase(2) (EC 2.7.1.40), encoded by JB_bin_3_GM001102.
- GDP + H+ + Phosphoenolpyruvate → GTP + Pyruvate in the cytosol. Pyruvate kinase(3) (EC 2.7.1.40), encoded by JB_bin_3_GM001102.
- ADP + Reduced thioredoxin → DADP + H2O + Oxidized thioredoxin in the cytosol. Ribonucleoside-diphosphate reductase (ADP) (EC 1.17.4.1), encoded by JB_bin_3_GM001983.
- ATP + DAMP ⇌ ADP + DADP in the cytosol. Deoxyadenylate kinase (EC 2.7.4.11, 2.7.4.13, 2.7.4.3), encoded by JB_bin_3_GM001583.
- ATP + DADP ⇌ ADP + DATP in the cytosol. Nucleoside-diphosphate kinase (ATP:dADP) (EC 2.7.4.6), encoded by JB_bin_3_GM001583.
- DATP + H2O + H+ → DITP(4-) + Ammonium in the cytosol. DATP amine hydrolysis (spontaneous), spontaneous (no gene).
- DITP(4-) + H2O → DIMP C10H12N4O7P + H+ + Diphosphate in the cytosol. Nucleoside triphosphate pyrophosphorylase (ditp) (EC 3.6.1.-, 3.6.1.66), encoded by JB_bin_3_GM000182 or JB_bin_3_GM001621.
- DIMP C10H12N4O7P + H2O → Deoxyinosine + Phosphate in the cytosol. 5'-nucleotidase (dIMP), encoded by JB_bin_3_GM000696.
- DATP + H2O → DAMP + H+ + Diphosphate in the cytosol. Nucleoside triphosphate pyrophosphorylase (datp) (EC 3.6.1.19, 3.6.1.9), encoded by JB_bin_3_GM000182.
- DAMP + H2O → Deoxyadenosine + Phosphate in the cytosol. 5'-nucleotidase (dAMP) (EC 3.1.3.5, 3.1.3.89), encoded by JB_bin_3_GM000696.
- GDP + Reduced thioredoxin → DGDP + H2O + Oxidized thioredoxin in the cytosol. Ribonucleoside-diphosphate reductase (GDP) (EC 1.17.4.1), encoded by JB_bin_3_GM001983.
- ATP + DGMP ⇌ ADP + DGDP in the cytosol. Deoxyguanylate kinase (dGMP:ATP) (EC 2.7.4.12, 2.7.4.13, 2.7.4.8), encoded by JB_bin_3_GM001811.
- ATP + DGDP ⇌ ADP + DGTP in the cytosol. Nucleoside-diphosphate kinase (ATP:dGDP) (EC 2.7.4.6), encoded by JB_bin_3_GM001583.
- DGTP + H2O → DGMP + H+ + Diphosphate in the cytosol. Nucleoside triphosphate pyrophosphorylase (dgtp) (EC 3.6.1.-, 3.6.1.19, 3.6.1.9), encoded by JB_bin_3_GM000182.
- DGMP + H2O → Deoxyguanosine + Phosphate in the cytosol. 5'-nucleotidase (dGMP) (EC 3.1.3.5, 3.1.3.89), encoded by JB_bin_3_GM000696.
- DGTP + H2O → Deoxyguanosine + Inorganic triphosphate in the cytosol. Nucleoside triphosphate tripolyhydrolase (EC 3.1.5.1), encoded by JB_bin_3_GM001262.
- Reduced thioredoxin + UDP → DUDP + H2O + Oxidized thioredoxin in the cytosol. Ribonucleoside-diphosphate reductase (UDP) (EC 1.17.4.1), encoded by JB_bin_3_GM001983.
- ATP + Reduced thioredoxin → DATP + H2O + Oxidized thioredoxin in the cytosol. Ribonucleoside triphosphate reductase  ATP (EC 1.17.4.2), encoded by JB_bin_3_GM001867 or JB_bin_3_GM002041.
- ATP + Flavodoxin (reduced) - obsolete → DATP + Flavodoxin (oxidized) - obsolete + H2O in the cytosol. Ribonucleoside-triphosphate reductase (ATP) (flavodoxin), encoded by JB_bin_3_GM001867 or (JB_bin_3_GM001866 and JB_bin_3_GM001867).
- GTP + Reduced thioredoxin → DGTP + H2O + Oxidized thioredoxin in the cytosol. Ribonucleoside triphosphate reductase  GTP (EC 1.17.4.2), encoded by JB_bin_3_GM001867 or JB_bin_3_GM002041.
- Flavodoxin (reduced) - obsolete + GTP → DGTP + Flavodoxin (oxidized) - obsolete + H2O in the cytosol. Ribonucleoside-triphosphate reductase (GTP) (flavodoxin), encoded by JB_bin_3_GM001867 or (JB_bin_3_GM001866 and JB_bin_3_GM001867).